Alanine and Aspartate Metabolism in an organism or community that the file does not name
Subsystem of universal_model_io (krotlkpt/D_glgC_FBA), a genome-scale metabolic model of an organism or community that the file does not name. It holds 30 reactions.
The model file names no subsystems; reactions are grouped by the subsystem or pathway that their identifiers have in BiGG, VMH, KEGG or MetaCyc, so a group may be only a fragment of its pathway.

reaction | equation | compartment | EC | gene rule | PMID
CSNATirm | Acetyl-CoA + L-Carnitine → O Acetylcarnitine C9H17NO4 + CoA | mitochondrion | 2.3.1.7 | - | -
N-Acetyl-L-aspartate amidohydrolase | N-Acetyl-L-aspartate + H2O → Acetate + L-Aspartate | cytosol | 3.5.1.14, 3.5.1.15 | - | -
Asparagine synthetase | L-Aspartate + ATP C10H12N5O13P3 + Ammonium → AMP C10H12N5O7P + L-Asparagine + H+ + Diphosphate | cytosol | 6.3.1.1, 6.3.5.4 | - | -
L-asparaginase | L-Asparagine + H2O → L-Aspartate + Ammonium | cytosol | 3.5.1.1, 3.5.1.38, 3.5.5.4 | - | -
L-aspartase | L-Aspartate → Fumarate + Ammonium | cytosol | 4.3.1.1 | - | -
Aspartate transaminase | 2-Oxoglutarate + L-Aspartate → L-Glutamate + Oxaloacetate | cytosol | 2.6.1.1 | - | -
E L-alanine-alpha-keto acid aminotransferase | L-Alanine + Oxaloacetate → L-Aspartate + Pyruvate | cytosol | 2.6.1.12 | - | -
L-aspartate oxidase | L-Aspartate + H2O + O2 → Hydrogen peroxide + Ammonium + Oxaloacetate | cytosol | 1.4.3.16, 1.4.3.2 | - | -
Asparagine synthetase | L-Aspartate + ATP C10H12N5O13P3 + Ammonia → ADP C10H12N5O10P2 + L-Asparagine + Phosphate | cytosol | - | - | -
Asparagine synthase (glutamine-hydrolysing) | L-Aspartate + ATP C10H12N5O13P3 + L-Glutamine + H2O → AMP C10H12N5O7P + L-Asparagine + L-Glutamate + H+ + Diphosphate | cytosol | 6.3.5.4 | - | -
Alanine---tRNA ligase | L-Alanine + ATP C10H12N5O13P3 + TRNA(Ala) → L-Alanyl-tRNA(Ala) + AMP C10H12N5O7P + Diphosphate | mitochondrion | 6.1.1.7 | - | -
RE2031 | Acetyl-CoA + L-Alanine → N-acetyl-L-alanine + CoA + H+ | mitochondrion | - | - | -
2-Oxoglutaramate amidohydrolase Glutamate metabolism EC:3.5.1.3 | 2-oxoglutaramate + H2O → 2-Oxoglutarate + Ammonium | cytosol | 3.5.1.111, 3.5.1.3 | - | -
L-alanine transaminase | 2-Oxoglutarate + L-Alanine → L-Glutamate + Pyruvate | cytosol | 2.6.1.2 | - | -
L-asparaginase (glycosome) | L-Asparagine + H2O → L-Aspartate + Ammonium | peroxisome | - | - | -
Aspartate transaminase  peroxisomal | 2-Oxoglutarate + L-Aspartate → L-Glutamate + Oxaloacetate | peroxisome | 2.6.1.1 | - | -
L-asparaginase | L-Asparagine + H2O → L-Aspartate + Ammonium | compartment p | 3.5.1.1, 3.5.1.38, 3.5.5.4 | - | -
Alanine---glyoxylate aminotransferase | L-Alanine + Glyoxylate → Glycine + Pyruvate | mitochondrion | 2.6.1.44 | - | -
Alanine---glyoxylate aminotransferase, glyoxysome | L-Alanine + Glyoxylate → Glycine + Pyruvate | peroxisome | 2.6.1.44 | - | -
L-asparaginase (mitochondrial) | L-Asparagine + H2O → L-Aspartate + Ammonium | mitochondrion | 3.5.1.1, 3.5.1.38, 3.5.5.4 | - | -
Aspartate transaminase | 2-Oxoglutarate + L-Aspartate → L-Glutamate + Oxaloacetate | mitochondrion | 2.6.1.1 | - | -
L-aspartate oxidase, mitochondria | L-Aspartate + H2O + O2 → Hydrogen peroxide + Ammonium + Oxaloacetate | mitochondrion | 1.4.3.16, 1.4.3.2 | - | -
Aspartate N-acetyltransferase, mitochondrial | Acetyl-CoA + L-Aspartate → N-Acetyl-L-aspartate + CoA + H+ | mitochondrion | 2.3.1.17 | - | -
D-aspartate oxidase, peroxisomal | D-Aspartate + H2O + O2 → Hydrogen peroxide + Ammonium + Oxaloacetate | peroxisome | 1.4.3.1, 1.4.3.15 | - | -
Aspartyl-tRNA(Asn) amidotransferase | L-Aspartyl-tRNA(Asn) + ATP C10H12N5O13P3 + L-Glutamine + H2O → ADP C10H12N5O10P2 + L-Asparaginyl-tRNA(Asn) + L-Glutamate + H+ + Phosphate | cytosol | 6.3.5.6 | - | -
Aspartate racemase | D-Aspartate → L-Aspartate | cytosol | 5.1.1.13 | - | -
RE2642 | N-acetyl-L-alanine + H2O → Acetate + L-Alanine | cytosol | 3.5.1.14 | - | -
Alanine racemase | L-Alanine → D-Alanine | cytosol | 5.1.1.1 | - | -
D-Amino acid dehydrogenase | D-Alanine + FAD + H2O → FADH2 + Ammonium + Pyruvate | cytosol | 1.4.99.1 | - | -
RE1473 | L-Alanine + Reduced glutathione → Gama-L-glutamyl-L-alanine + Cys Gly C5H10N2O3S | cytosol | - | - | -